A KEGG organism pathway
Organism: Moritella sp. 24 (Prokaryotes > Bacteria > other Gammaproteobacteria > Alteromonadales)
Genes are placed on KEGG's reference pathway by orthology. The organism may not use every step.
Only part of this genome's gene assignments is listed here.

Reactions:
- D-erythro-1-(Imidazol-4-yl)glycerol 3-phosphate <=> 3-(Imidazol-4-yl)-2-oxopropyl phosphate. D-erythro-1-(Imidazol-4-yl)glycerol 3-phosphate <=> 3-(Imidazol-4-yl)-2-oxopropyl phosphate + H2O (R03457, EC 4.2.1.19). Catalysed by imidazoleglycerol-phosphate dehydratase / histidinol-phosphatase: hisB (HWV00_10345).
- L-Histidinol phosphate <=> L-Histidinol. L-Histidinol phosphate + H2O <=> L-Histidinol + Orthophosphate (R03013, EC 3.1.3.15). Catalysed by imidazoleglycerol-phosphate dehydratase / histidinol-phosphatase: hisB.
- L-Glutamate <=> L-Glutamyl-tRNA(Glu). tRNA(Glu) + L-Glutamate + ATP <=> L-Glutamyl-tRNA(Glu) + Diphosphate + AMP (R05578, EC 6.1.1.17). Catalysed by glutamyl-tRNA synthetase: gltX (HWV00_06060).
- L-Glutamyl-tRNA(Glu) <=> (S)-4-Amino-5-oxopentanoate. L-Glutamyl-tRNA(Glu) + NADPH + H+ <=> (S)-4-Amino-5-oxopentanoate + tRNA(Glu) + NADP+ (R04109, EC 1.2.1.70). Catalysed by glutamyl-tRNA reductase: hemA (HWV00_18110).
- Glycine <=> Ammonia. Glycine + Tetrahydrofolate + NAD+ <=> 5,10-Methylenetetrahydrofolate + Ammonia + CO2 + NADH + H+ (R01221, EC 1.4.1.27). Catalysed by glycine cleavage system T protein (aminomethyltransferase): gcvT (HWV00_04315).
- GTP <=> 2,5-Diamino-6-(5-phospho-D-ribosylamino)pyrimidin-4(3H)-one. GTP + 4 H2O <=> Formate + 2,5-Diamino-6-(5-phospho-D-ribosylamino)pyrimidin-4(3H)-one + 2 Orthophosphate (R00425, EC 3.5.4.25). Catalysed by 3,4-dihydroxy 2-butanone 4-phosphate synthase / GTP cyclohydrolase II: ribB (HWV00_17305).
- D-Ribulose 5-phosphate <=> L-3,4-Dihydroxybutan-2-one 4-phosphate. D-Ribulose 5-phosphate <=> L-3,4-Dihydroxybutan-2-one 4-phosphate + Formate (R07281, EC 4.1.99.12). Catalysed by 3,4-dihydroxy 2-butanone 4-phosphate synthase / GTP cyclohydrolase II: ribB.
- L-Aspartate <=> 4-Phospho-L-aspartate. ATP + L-Aspartate <=> ADP + 4-Phospho-L-aspartate (R00480, EC 2.7.2.4). Catalysed by bifunctional aspartokinase / homoserine dehydrogenase 1: thrA (HWV00_04220).
- (2S,4S)-4-Hydroxy-2,3,4,5-tetrahydrodipicolinate <=> 2,3,4,5-Tetrahydrodipicolinate. 2,3,4,5-Tetrahydrodipicolinate + NAD+ + H2O <=> (2S,4S)-4-Hydroxy-2,3,4,5-tetrahydrodipicolinate + NADH + H+ (R04198, EC 1.17.1.8). Catalysed by 4-hydroxy-tetrahydrodipicolinate reductase: dapB (HWV00_04085).
- (2S,4S)-4-Hydroxy-2,3,4,5-tetrahydrodipicolinate <=> 2,3,4,5-Tetrahydrodipicolinate. 2,3,4,5-Tetrahydrodipicolinate + NADP+ + H2O <=> (2S,4S)-4-Hydroxy-2,3,4,5-tetrahydrodipicolinate + NADPH + H+ (R04199, EC 1.17.1.8). Catalysed by 4-hydroxy-tetrahydrodipicolinate reductase: dapB.
- 2-Dehydro-3-deoxy-D-arabino-heptonate 7-phosphate <=> 3-Dehydroquinate. 2-Dehydro-3-deoxy-D-arabino-heptonate 7-phosphate <=> 3-Dehydroquinate + Orthophosphate (R03083, EC 4.2.3.4). Catalysed by 3-dehydroquinate synthase: aroB (HWV00_19225).
- L-Aspartate 4-semialdehyde <=> L-Homoserine. L-Homoserine + NAD+ <=> L-Aspartate 4-semialdehyde + NADH + H+ (R01773, EC 1.1.1.3). Catalysed by bifunctional aspartokinase / homoserine dehydrogenase 1: thrA.
- L-Aspartate 4-semialdehyde <=> L-Homoserine. L-Homoserine + NADP+ <=> L-Aspartate 4-semialdehyde + NADPH + H+ (R01775, EC 1.1.1.3). Catalysed by bifunctional aspartokinase / homoserine dehydrogenase 1: thrA.
- Acetate <=> Acetyl-CoA. ATP + Acetate + CoA <=> AMP + Diphosphate + Acetyl-CoA (R00235, EC 6.2.1.1). Catalysed by acetyl-CoA synthetase: acs (HWV00_02045).
- Pyruvate <=> Phosphoenolpyruvate. ATP + Pyruvate <=> ADP + Phosphoenolpyruvate (R00200, EC 2.7.1.40). Catalysed by pyruvate kinase: pykF (HWV00_09540), pyk (HWV00_16085).
- L-Serine <=> Pyruvate. L-Serine <=> Pyruvate + Ammonia (R00220, EC 4.3.1.19). Catalysed by threonine dehydratase: ilvA (HWV00_20485).
- L-Cystathionine <=> L-Homocysteine. L-Cystathionine + H2O <=> L-Homocysteine + Ammonia + Pyruvate (R01286, EC 4.4.1.13). Catalysed by cysteine-S-conjugate beta-lyase: metC (HWV00_16705).
- L-Proline <=> (S)-1-Pyrroline-5-carboxylate. L-Proline + Quinone <=> (S)-1-Pyrroline-5-carboxylate + Hydroquinone (R01253, EC 1.5.5.2). Catalysed by RHH-type transcriptional regulator, proline utilization regulon repressor / proline dehydrogenase / delta 1-pyrroline-5-carboxylate dehydrogenase: putA (HWV00_18435).
- Starch <=> D-Glucose 1-phosphate. Starch + Orthophosphate <=> Amylose + D-Glucose 1-phosphate (R02111, EC 2.4.1.1). Catalysed by 4-alpha-glucanotransferase: malQ (HWV00_14880).
- Succinate <=> Succinyl-CoA. ATP + Succinate + CoA <=> ADP + Orthophosphate + Succinyl-CoA (R00405, EC 6.2.1.5). Catalysed by succinyl-CoA synthetase alpha subunit: sucD (HWV00_09285); succinyl-CoA synthetase beta subunit: sucC (HWV00_09280).
- L-Threonine <=> 2-Oxobutanoate. L-Threonine <=> 2-Oxobutanoate + Ammonia (R00996, EC 4.3.1.19). Catalysed by threonine dehydratase: ilvA.
- Xanthosine 5'-phosphate <=> Xanthine. Xanthosine 5'-phosphate + Diphosphate <=> Xanthine + 5-Phospho-alpha-D-ribose 1-diphosphate (R02142, EC 2.4.2.8). Catalysed by hypoxanthine phosphoribosyltransferase: hpt (HWV00_17630).
- Sulfate <=> Adenylyl sulfate. ATP + Sulfate <=> Diphosphate + Adenylyl sulfate (R00529, EC 2.7.7.4). Catalysed by sulfate adenylyltransferase subunit 2: cysD (HWV00_03360).
- Ethanol <=> Acetaldehyde. Ethanol + NAD+ <=> Acetaldehyde + NADH + H+ (R00754, EC 1.1.1.1). Catalysed by acetaldehyde dehydrogenase / alcohol dehydrogenase: adhE (HWV00_14455).
- 5'-Phosphoribosyl-N-formylglycinamide <=> 2-(Formamido)-N1-(5'-phosphoribosyl)acetamidine. ATP + 5'-Phosphoribosyl-N-formylglycinamide + L-Glutamine + H2O <=> ADP + Orthophosphate + 2-(Formamido)-N1-(5'-phosphoribosyl)acetamidine + L-Glutamate (R04463, EC 6.3.5.3). Catalysed by phosphoribosylformylglycinamidine synthase: purL (HWV00_04195).
- 2-(Formamido)-N1-(5'-phosphoribosyl)acetamidine <=> Aminoimidazole ribotide. ATP + 2-(Formamido)-N1-(5'-phosphoribosyl)acetamidine <=> ADP + Orthophosphate + Aminoimidazole ribotide (R04208, EC 6.3.3.1). Catalysed by phosphoribosylformylglycinamidine cyclo-ligase: purM (HWV00_03780).
- (S)-3-Methyl-2-oxopentanoic acid + Enzyme N6-(lipoyl)lysine <=> [Dihydrolipoyllysine-residue (2-methylpropanoyl)transferase] S-(2-methylbutanoyl)dihydrolipoyllysine + CO2 (R04225, EC 1.2.4.4). Catalysed by 2-oxoisovalerate dehydrogenase E1 component subunit alpha: pdhA (HWV00_08755).

This pathway is Biosynthesis of secondary metabolites - Moritella sp. 24.
KEGG pathway mori01110
Class: Pathway map
